One subsystem of SRR9220374.asm1 (Gibbons-Lab/2021_microbiome_course_data), a genome-scale metabolic model of an organism or community that the file does not name: 286 reactions and 13 genes (part 1 of 2).
The model file names no subsystems; reactions are grouped by the subsystem or pathway that their identifiers have in BiGG, VMH, KEGG or MetaCyc, so a group may be only a fragment of its pathway.

1. (R)-Propane-1,2-diol transport via diffusion (extracellular to periplasm)
   (R)-Propane-1,2-diol [extracellular space] ⇌ (R)-Propane-1,2-diol [periplasm]
   Genes: k141_40_10 or k141_42_18 or k141_51_592 or k141_80_224

2. (S)-Propane-1,2-diol transport via diffusion (extracellular to periplasm)
   (S)-Propane-1,2-diol [extracellular space] ⇌ (S)-Propane-1,2-diol [periplasm]
   Genes: k141_40_10 or k141_42_18 or k141_51_592 or k141_80_224

3. 23cAMP transport via diffusion (extracellular to periplasm)
   2',3'-Cyclic AMP [extracellular space] ⇌ 2',3'-Cyclic AMP [periplasm]
   Genes: k141_40_10 or k141_42_18 or k141_51_592 or k141_80_224 or k141_94_77

4. 23cCMP transport via diffusion (extracellular to periplasm)
   2',3'-Cyclic CMP [extracellular space] ⇌ 2',3'-Cyclic CMP [periplasm]
   Genes: k141_40_10 or k141_42_18 or k141_51_592 or k141_80_224 or k141_94_77

5. 23cGMP transport via diffusion (extracellular to periplasm)
   2',3'-Cyclic GMP [extracellular space] ⇌ 2',3'-Cyclic GMP [periplasm]
   Genes: k141_40_10 or k141_42_18 or k141_51_592 or k141_80_224 or k141_94_77

6. 23cUMP transport via diffusion (extracellular to periplasm)
   2',3'-Cyclic UMP [extracellular space] ⇌ 2',3'-Cyclic UMP [periplasm]
   Genes: k141_40_10 or k141_42_18 or k141_51_592 or k141_80_224 or k141_94_77

7. 2,3-diaminopropionate transport via diffusion
   2,3-diaminopropionate [extracellular space] ⇌ 2,3-diaminopropionate [periplasm]
   Genes: k141_40_10 or k141_42_18 or k141_51_592 or k141_80_224 or k141_94_77

8. Meso-2,6-Diaminoheptanedioate transport via diffusion (extracellular to periplasm)
   Meso-2,6-Diaminoheptanedioate [extracellular space] ⇌ Meso-2,6-Diaminoheptanedioate [periplasm]
   Genes: k141_40_10 or k141_42_18 or k141_51_592 or k141_80_224 or k141_94_77

9. D Glycerate 2 phosphate transport via diffusion extracellular to periplasm
   D-Glycerate 2-phosphate [extracellular space] ⇌ D-Glycerate 2-phosphate [periplasm]
   Genes: k141_40_10 or k141_42_18 or k141_51_592 or k141_80_224

10. Dihydroxyphenylacetaldehyde transport via diffusion (extracellular to periplasm)
   3,4-Dihydroxyphenylacetaldehyde [extracellular space] ⇌ 3,4-Dihydroxyphenylacetaldehyde [periplasm]
   Genes: k141_40_10 or k141_42_18 or k141_51_592 or k141_80_224 or k141_94_77

11. 3AMP transport via diffusion (extracellular to periplasm)
   3 AMP [extracellular space] ⇌ 3 AMP [periplasm]
   Genes: k141_40_10 or k141_42_18 or k141_51_592 or k141_80_224 or k141_94_77

12. 3CMP transport via diffusion (extracellular to periplasm)
   3 CMP [extracellular space] ⇌ 3 CMP [periplasm]
   Genes: k141_40_10 or k141_42_18 or k141_51_592 or k141_80_224 or k141_94_77

13. 3GMP transport via diffusion (extracellular to periplasm)
   Guanosine 3 phosphate [extracellular space] ⇌ Guanosine 3 phosphate [periplasm]
   Genes: k141_40_10 or k141_42_18 or k141_51_592 or k141_80_224 or k141_94_77

14. LalaDgluMdap (tripeptide) transport via diffusion (extracellular to periplasm)
   L-alanine-D-glutamate-meso-2,6-diaminoheptanedioate [extracellular space] ⇌ L-alanine-D-glutamate-meso-2,6-diaminoheptanedioate [periplasm]
   Genes: k141_40_10 or k141_42_18 or k141_51_592 or k141_80_224 or k141_94_77

15. 3 Phospho D glycerate transport via diffusion extracellular to periplasm
   3-Phospho-D-glycerate [extracellular space] ⇌ 3-Phospho-D-glycerate [periplasm]
   Genes: k141_40_10 or k141_42_18 or k141_51_592 or k141_80_224

16. 3UMP transport via diffusion (extracellular to periplasm)
   3 UMP [extracellular space] ⇌ 3 UMP [periplasm]
   Genes: k141_40_10 or k141_42_18 or k141_51_592 or k141_80_224 or k141_94_77

17. 3 hydroxyphenylacetic acid transport via diffusion extracellular to periplasm
   3 Hydroxyphenylacetic acid C8H8O3 [extracellular space] ⇌ 3 Hydroxyphenylacetic acid C8H8O3 [periplasm]
   Genes: k141_40_10 or k141_42_18 or k141_51_592 or k141_80_224

18. 4-hydroxyphenylacetaldehyde transport via diffusion (extracellular to periplasm)
   4-Hydroxyphenylacetaldehyde [extracellular space] ⇌ 4-Hydroxyphenylacetaldehyde [periplasm]
   Genes: k141_40_10 or k141_42_18 or k141_51_592 or k141_80_224 or k141_94_77

19. LalaDgluMdapDala (pentapeptide) transport via diffusion (extracellular to periplasm)
   L-alanine-D-glutamate-meso-2,6-diaminoheptanedioate-D-alanine [extracellular space] ⇌ L-alanine-D-glutamate-meso-2,6-diaminoheptanedioate-D-alanine [periplasm]
   Genes: k141_40_10 or k141_42_18 or k141_51_592 or k141_80_224 or k141_94_77

20. 4 hydroxyphenylacetate transport via diffusion extracellular to periplasm
   4 Hydroxyphenylacetic acid C8H8O3 [extracellular space] ⇌ 4 Hydroxyphenylacetic acid C8H8O3 [periplasm]
   Genes: k141_40_10 or k141_42_18 or k141_51_592 or k141_80_224

21. 5-Dehydro-D-gluconate transport via diffusion (extracellular to periplasm)
   5-Dehydro-D-gluconate [extracellular space] ⇌ 5-Dehydro-D-gluconate [periplasm]
   Genes: k141_40_10 or k141_42_18 or k141_51_592 or k141_80_224 or k141_94_77

22. 5-Methylthio-D-ribose transport via proton diffusion (extracellular to periplasm)
   5-Methylthio-D-ribose [extracellular space] ⇌ 5-Methylthio-D-ribose [periplasm]
   Genes: k141_40_10 or k141_42_18 or k141_51_592 or k141_80_224

23. 4-aminobutyrate transport via diffusion (extracellular to periplasm)
   4-Aminobutanoate [extracellular space] ⇌ 4-Aminobutanoate [periplasm]
   Genes: k141_40_10 or k141_42_18 or k141_51_592 or k141_80_224 or k141_94_77

24. Acetoacetate transport via diffusion (extracellular to periplasm)
   Acetoacetate [extracellular space] ⇌ Acetoacetate [periplasm]
   Genes: k141_40_10 or k141_42_18 or k141_51_592 or k141_80_224

25. Acetaldehyde transport via diffusion (extracellular to periplasm)
   Acetaldehyde [extracellular space] ⇌ Acetaldehyde [periplasm]
   Genes: k141_40_10 or k141_42_18 or k141_51_592 or k141_80_224 or k141_94_77

26. N-acetyl-D-galactosamine 1-phosphate transport via diffusion (extracellular to periplasm)
   N-Acetyl-D-galactosamine 1-phosphate [extracellular space] ⇌ N-Acetyl-D-galactosamine 1-phosphate [periplasm]
   Genes: k141_40_10 or k141_42_18 or k141_51_592 or k141_80_224 or k141_94_77

27. N-acetyl-D-galactosamine transport via diffusion (extracellular to periplasm)
   N-Acetyl-D-galactosamine [extracellular space] ⇌ N-Acetyl-D-galactosamine [periplasm]
   Genes: k141_40_10 or k141_42_18 or k141_51_592 or k141_80_224 or k141_94_77

28. N-acetyl-D-glucosamine 1-phosphate transport via diffusion (extracellular to periplasm)
   N-Acetyl-D-glucosamine 1-phosphate [extracellular space] ⇌ N-Acetyl-D-glucosamine 1-phosphate [periplasm]
   Genes: k141_40_10 or k141_42_18 or k141_51_592 or k141_80_224 or k141_94_77

29. N-Acetyl-D-glucosamine transport via diffusion (extracellular to periplasm)
   N-Acetyl-D-glucosamine [extracellular space] ⇌ N-Acetyl-D-glucosamine [periplasm]
   Genes: k141_40_10 or k141_42_18 or k141_51_592 or k141_80_224 or k141_94_77

30. N-acetyl-D-mannosamine transport via diffusion (extracellular to periplasm)
   N-Acetyl-D-mannosamine [extracellular space] ⇌ N-Acetyl-D-mannosamine [periplasm]
   Genes: k141_40_10 or k141_42_18 or k141_51_592 or k141_80_224 or k141_94_77

31. N-acetylmuramate transport via diffusion (extracellular to periplasm)
   N-Acetylmuramate [extracellular space] → N-Acetylmuramate [periplasm]
   Genes: k141_40_10 or k141_42_18 or k141_51_592 or k141_80_224 or k141_94_77

32. Cisaconitat transport via diffusion extracellular to periplasm
   Cis-Aconitate [extracellular space] ⇌ Cis-Aconitate [periplasm]
   Genes: k141_40_10 or k141_42_18 or k141_51_592 or k141_80_224

33. O-Acetyl-L-serine transport via diffusion (extracellular to periplasm)
   O-Acetyl-L-serine [extracellular space] ⇌ O-Acetyl-L-serine [periplasm]
   Genes: k141_40_10 or k141_42_18 or k141_51_592 or k141_80_224 or k141_94_77

34. Acetate transport via diffusion (extracellular to periplasm)
   Acetate [extracellular space] ⇌ Acetate [periplasm]
   Genes: k141_40_10 or k141_42_18 or k141_51_592 or k141_80_224 or k141_94_77

35. Adenine transport via diffusion (extracellular to periplasm)
   Adenine [extracellular space] ⇌ Adenine [periplasm]
   Genes: k141_40_10 or k141_42_18 or k141_51_592 or k141_80_224 or k141_94_77

36. AEP transport via diffusion extracellular to periplasm
   2-Aminoethylphosphonate [extracellular space] ⇌ 2-Aminoethylphosphonate [periplasm]
   Genes: k141_40_10 or k141_42_18 or k141_51_592 or k141_80_224

37. Agmatine transport via diffusion (extracellular to periplasm)
   Agmatine [extracellular space] ⇌ Agmatine [periplasm]
   Genes: k141_40_10 or k141_42_18 or k141_51_592 or k141_80_224 or k141_94_77

38. Aminoimidazole riboside transport via diffusion extracellular to periplasm
   Aminoimidazole-riboside [extracellular space] ⇌ Aminoimidazole-riboside [periplasm]
   Genes: k141_40_10 or k141_42_18 or k141_51_592 or k141_80_224

39. Alpha-ketoglutarate transport via diffusion (extracellular to periplasm)
   2-Oxoglutarate [extracellular space] ⇌ 2-Oxoglutarate [periplasm]
   Genes: k141_40_10 or k141_42_18 or k141_51_592 or k141_80_224 or k141_94_77

40. D-alanyl-D-alanine (DalaDala) transport via diffusion (extracellular to periplasm)
   D-Alanyl-D-alanine [extracellular space] ⇌ D-Alanyl-D-alanine [periplasm]
   Genes: k141_40_10 or k141_42_18 or k141_51_592 or k141_80_224 or k141_94_77

41. L-alanine transport via diffusion (extracellular to periplasm)
   L-Alanine [extracellular space] ⇌ L-Alanine [periplasm]
   Genes: k141_40_10 or k141_42_18 or k141_51_592 or k141_80_224 or k141_94_77

42. Allantoin transport via diffusion (extracellular to periplasm)
   Allantoin [extracellular space] ⇌ Allantoin [periplasm]
   Genes: k141_40_10 or k141_42_18 or k141_51_592 or k141_80_224

43. Allose transport via diffusion (extracellular to periplasm)
   D-Allose [extracellular space] ⇌ D-Allose [periplasm]
   Genes: k141_40_10 or k141_42_18 or k141_51_592 or k141_80_224 or k141_94_77

44. AMP transport via diffusion (extracellular to periplasm)
   AMP [extracellular space] ⇌ AMP [periplasm]
   Genes: k141_40_10 or k141_42_18 or k141_51_592 or k141_80_224 or k141_94_77

45. GlcNAc-anhMurNAc transport via diffusion (extracellular to periplasm)
   N-Acetyl-D-glucosamine(anhydrous)N-Acetylmuramic acid [extracellular space] ⇌ N-Acetyl-D-glucosamine(anhydrous)N-Acetylmuramic acid [periplasm]
   Genes: k141_40_10 or k141_42_18 or k141_51_592 or k141_80_224 or k141_94_77

46. Arbutin transport via diffusion (extracellular to periplasm)
   Arbutin [extracellular space] → Arbutin [periplasm]
   Genes: k141_40_10 or k141_42_18 or k141_51_592 or k141_80_224

47. L-arabinose transport via diffusion (extracellular to periplasm)
   L-Arabinose [extracellular space] ⇌ L-Arabinose [periplasm]
   Genes: k141_40_10 or k141_42_18 or k141_51_592 or k141_80_224 or k141_94_77

48. L-arginine transport via diffusion (extracellular to periplasm)
   L-Arginine [extracellular space] ⇌ L-Arginine [periplasm]
   Genes: k141_40_10 or k141_42_18 or k141_51_592 or k141_80_224 or k141_94_77

49. L-ascorbate transport via diffusion (extracellular to periplasm)
   L-Ascorbate [extracellular space] ⇌ L-Ascorbate [periplasm]
   Genes: k141_40_10 or k141_42_18 or k141_51_592 or k141_80_224 or k141_94_77

50. L-asparagine transport via diffusion (extracellular to periplasm)
   L-Asparagine [extracellular space] ⇌ L-Asparagine [periplasm]
   Genes: k141_40_10 or k141_42_18 or k141_51_592 or k141_80_224 or k141_94_77

51. Arsenite transport via diffusion (extracellular to periplasm)
   Arsenite [extracellular space] ⇌ Arsenite [periplasm]
   Genes: k141_40_10 or k141_42_18 or k141_51_592 or k141_80_224 or k141_94_77

52. L-aspartate transport via diffusion (extracellular to periplasm)
   L-Aspartate [extracellular space] ⇌ L-Aspartate [periplasm]
   Genes: k141_40_10 or k141_42_18 or k141_51_592 or k141_80_224 or k141_94_77

53. Beta-alanine transport via diffusion (extracellular to periplasm)
   Beta-Alanine [extracellular space] ⇌ Beta-Alanine [periplasm]
   Genes: k141_40_10 or k141_42_18 or k141_51_592 or k141_80_224 or k141_94_77

54. Biotin transport via diffusion (extracellular to periplasm)
   Biotin [extracellular space] ⇌ Biotin [periplasm]
   Genes: k141_40_10 or k141_42_18 or k141_51_592 or k141_80_224

55. Butanesulfonate transport via diffusion (extracellular to periplasm)
   Butanesulfonate [extracellular space] ⇌ Butanesulfonate [periplasm]
   Genes: k141_40_10 or k141_42_18 or k141_51_592 or k141_80_224 or k141_94_77

56. Butyrate transport via diffusion (extracellular to periplasm)
   Butyrate (n-C4:0) [extracellular space] ⇌ Butyrate (n-C4:0) [periplasm]
   Genes: k141_40_10 or k141_42_18 or k141_51_592 or k141_80_224 or k141_94_77

57. Calcium (Ca+2) transport via diffusion (extracellular to periplasm), EC 3.6.3.8
   Calcium [extracellular space] ⇌ Calcium [periplasm]
   Genes: k141_40_10 or k141_42_18 or k141_51_592 or k141_80_224 or k141_94_77

58. Cadmium (Cd+2) transport via diffusion (extracellular to periplasm)
   Cadmium [extracellular space] ⇌ Cadmium [periplasm]
   Genes: k141_40_10 or k141_42_18 or k141_51_592 or k141_80_224 or k141_94_77

59. L-Cysteinylglycine transport via diffusion (extracellular to periplasm)
   Cys Gly [extracellular space] ⇌ Cys Gly [periplasm]
   Genes: k141_40_10 or k141_42_18 or k141_51_592 or k141_80_224 or k141_94_77

60. Choline transport via diffusion (extracellular to periplasm)
   Choline [extracellular space] ⇌ Choline [periplasm]
   Genes: k141_40_10 or k141_42_18 or k141_51_592 or k141_80_224 or k141_94_77

61. Chitobiose transport via diffusion (extracellular to periplasm)
   N,N'-diacetylchitobiose [extracellular space] ⇌ N,N'-diacetylchitobiose [periplasm]
   Genes: k141_40_10 or k141_42_18 or k141_51_592 or k141_80_224 or k141_91_59

62. Citrate transport via diffusion (extracellular to periplasm)
   Citrate [extracellular space] ⇌ Citrate [periplasm]
   Genes: k141_40_10 or k141_42_18 or k141_51_592 or k141_80_224

63. Cellobiose transport transport via diffusion extracellular to periplasm
   Cellobiose [extracellular space] ⇌ Cellobiose [periplasm]
   Genes: k141_40_10 or k141_42_18 or k141_51_592 or k141_80_224

64. Chloride (Cl-1) transport via diffusion (extracellular to periplasm)
   Chloride [extracellular space] ⇌ Chloride [periplasm]
   Genes: k141_40_10 or k141_42_18 or k141_51_592 or k141_80_224 or k141_94_77

65. CMP transport via diffusion (extracellular to periplasm)
   CMP [extracellular space] ⇌ CMP [periplasm]
   Genes: k141_40_10 or k141_42_18 or k141_51_592 or k141_80_224 or k141_94_77

66. Chloramphenicol transport via diffusion (extracellular to periplasm)
   Chloramphenicol [extracellular space] ⇌ Chloramphenicol [periplasm]
   Genes: k141_40_10 or k141_42_18 or k141_51_592 or k141_80_224

67. CO2 transport via diffusion (extracellular to periplasm)
   CO2 [extracellular space] ⇌ CO2 [periplasm]
   Genes: k141_40_10 or k141_42_18 or k141_51_592 or k141_80_224 or k141_94_77 (can also be spontaneous)

68. Cobalt (Co+2) transport via diffusion (extracellular to periplasm)
   Co2+ [extracellular space] ⇌ Co2+ [periplasm]
   Genes: k141_40_10 or k141_42_18 or k141_51_592 or k141_80_224 or k141_94_77

69. L-carnitine transport via diffusion (extracellular to periplasm)
   L-Carnitine [extracellular space] ⇌ L-Carnitine [periplasm]
   Genes: k141_40_10 or k141_42_18 or k141_51_592 or k141_80_224 or k141_94_77

70. Cytosine transport via diffusion (extracellular to periplasm)
   Cytosine [extracellular space] ⇌ Cytosine [periplasm]
   Genes: k141_40_10 or k141_42_18 or k141_51_592 or k141_80_224 or k141_94_77

71. Copper (Cu+2) transport via diffusion (extracellular to periplasm)
   Copper [extracellular space] ⇌ Copper [periplasm]
   Genes: k141_40_10 or k141_42_18 or k141_51_592 or k141_80_224 or k141_94_77

72. Copper (Cu+1) transport via diffusion (extracellular to periplasm)
   Cu+ [extracellular space] ⇌ Cu+ [periplasm]
   Genes: k141_40_10 or k141_42_18 or k141_51_592 or k141_80_224 or k141_94_77

73. Cyanide transport via diffusion (extracellular to periplasm)
   Hydrogen cyanide [extracellular space] ⇌ Hydrogen cyanide [periplasm]
   Genes: k141_40_10 or k141_42_18 or k141_51_592 or k141_80_224 or k141_94_77

74. Cyanate transport via diffusion (extracellular to periplasm)
   Cyanate [extracellular space] ⇌ Cyanate [periplasm]
   Genes: k141_40_10 or k141_42_18 or k141_51_592 or k141_80_224 or k141_94_77

75. D-cysteine transport via diffusion (extracellular to periplasm)
   D-Cysteine [extracellular space] ⇌ D-Cysteine [periplasm]
   Genes: k141_40_10 or k141_42_18 or k141_51_592 or k141_80_224 or k141_94_77

76. L-cysteine transport via diffusion (extracellular to periplasm)
   L-Cysteine [extracellular space] ⇌ L-Cysteine [periplasm]
   Genes: k141_40_10 or k141_42_18 or k141_51_592 or k141_80_224 or k141_94_77

77. Cytidine transport via diffusion (extracellular to periplasm)
   Cytidine [extracellular space] ⇌ Cytidine [periplasm]
   Genes: k141_40_10 or k141_42_18 or k141_51_592 or k141_80_224 or k141_94_77

78. D-Alanine transport via diffusion (extracellular to periplasm)
   D-Alanine [extracellular space] ⇌ D-Alanine [periplasm]
   Genes: k141_40_10 or k141_42_18 or k141_51_592 or k141_80_224 or k141_94_77

79. DAMP transport via diffusion (extracellular to periplasm)
   DAMP [extracellular space] ⇌ DAMP [periplasm]
   Genes: k141_40_10 or k141_42_18 or k141_51_592 or k141_80_224 or k141_94_77

80. 1,5-Diaminopentane transport via diffusion (extracellular to periplasm)
   1,5-Diaminopentane [extracellular space] ⇌ 1,5-Diaminopentane [periplasm]
   Genes: k141_40_10 or k141_42_18 or k141_51_592 or k141_80_224 or k141_94_77

81. D-arabinose transport via diffusion (extracellular to periplasm)
   D Arabinose [extracellular space] ⇌ D Arabinose [periplasm]
   Genes: k141_40_10 or k141_42_18 or k141_51_592 or k141_80_224

82. Decanoate transport via diffusion (extracellular to periplasm)
   Decanoate (n-C10:0) [extracellular space] ⇌ Decanoate (n-C10:0) [periplasm]
   Genes: k141_40_10 or k141_42_18 or k141_51_592 or k141_80_224 or k141_94_77

83. DCMP transport via diffusion (extracellular to periplasm)
   DCMP [extracellular space] ⇌ DCMP [periplasm]
   Genes: k141_40_10 or k141_42_18 or k141_51_592 or k141_80_224 or k141_94_77

84. 2-dehydro-3-deoxy-D-gluconate transport via diffusion (extracellular to periplasm)
   2-Dehydro-3-deoxy-D-gluconate [extracellular space] ⇌ 2-Dehydro-3-deoxy-D-gluconate [periplasm]
   Genes: k141_40_10 or k141_42_18 or k141_51_592 or k141_80_224 or k141_94_77

85. DGMP transport via diffusion (extracellular to periplasm)
   DGMP [extracellular space] ⇌ DGMP [periplasm]
   Genes: k141_40_10 or k141_42_18 or k141_51_592 or k141_80_224 or k141_94_77

86. Deoxyguanosine transport via diffusion (extracellular to periplasm)
   Deoxyguanosine [extracellular space] ⇌ Deoxyguanosine [periplasm]
   Genes: k141_40_10 or k141_42_18 or k141_51_592 or k141_80_224 or k141_94_77

87. Dihydroxyacetone transport via diffusion (extracellular to periplasm)
   Dihydroxyacetone [extracellular space] ⇌ Dihydroxyacetone [periplasm]
   Genes: k141_40_10 or k141_42_18 or k141_51_592 or k141_80_224 or k141_94_77

88. DIMP transport via diffusion (extracellular to periplasm)
   DIMP C10H12N4O7P [extracellular space] ⇌ DIMP C10H12N4O7P [periplasm]
   Genes: k141_40_10 or k141_42_18 or k141_51_592 or k141_80_224 or k141_94_77

89. Deoxyinosine transport via diffusion (extracellular to periplasm)
   Deoxyinosine [extracellular space] ⇌ Deoxyinosine [periplasm]
   Genes: k141_40_10 or k141_42_18 or k141_51_592 or k141_80_224 or k141_94_77

90. Dimethyl sulfoxide transport via diffusion (extracellular to periplasm)
   Dimethyl sulfoxide [extracellular space] ⇌ Dimethyl sulfoxide [periplasm]
   Genes: k141_40_10 or k141_42_18 or k141_51_592 or k141_80_224 or k141_94_77

91. Dimethyl sulfide transport via diffusion (extracellular to periplasm)
   Dimethyl sulfide [extracellular space] ⇌ Dimethyl sulfide [periplasm]
   Genes: k141_40_10 or k141_42_18 or k141_51_592 or k141_80_224 or k141_94_77

92. Dopamine transport via diffusion (extracellular to periplasm)
   Dopamine [extracellular space] ⇌ Dopamine [periplasm]
   Genes: k141_40_10 or k141_42_18 or k141_51_592 or k141_80_224 or k141_94_77

93. Doxorubicin transport via diffusion (extracellular to periplasm)
   Doxorubicin [extracellular space] ⇌ Doxorubicin [periplasm]
   Genes: k141_40_10 or k141_42_18 or k141_51_592 or k141_80_224

94. Deoxyribose transport via diffusion extracellular to periplasm
   Deoxyribose [extracellular space] ⇌ Deoxyribose [periplasm]
   Genes: k141_40_10 or k141_42_18 or k141_51_592 or k141_80_224

95. D-serine transport via diffusion (extracellular to periplasm)
   D-Serine [extracellular space] ⇌ D-Serine [periplasm]
   Genes: k141_40_10 or k141_42_18 or k141_51_592 or k141_80_224 or k141_94_77

96. DTMP transport via diffusion (extracellular to periplasm)
   DTMP [extracellular space] ⇌ DTMP [periplasm]
   Genes: k141_40_10 or k141_42_18 or k141_51_592 or k141_80_224 or k141_94_77

97. DUMP transport via diffusion (extracellular to periplasm)
   DUMP [extracellular space] ⇌ DUMP [periplasm]
   Genes: k141_40_10 or k141_42_18 or k141_51_592 or k141_80_224 or k141_94_77

98. D-xylonate transport via diffusion (extracellular)
   D-Xylonate [extracellular space] ⇌ D-Xylonate [periplasm]
   Genes: k141_40_10 or k141_42_18 or k141_51_592

99. D-lactate transport via diffusion (extracellular to periplasm)
   D-Lactate [extracellular space] ⇌ D-Lactate [periplasm]
   Genes: k141_40_10 or k141_42_18 or k141_51_592 or k141_80_224 or k141_94_77

100. Ethanolamine transport via diffusion (extracellular)
   Ethanolamine [extracellular space] ⇌ Ethanolamine [periplasm]
   Genes: k141_40_10 or k141_42_18 or k141_51_592 or k141_80_224 or k141_94_77

101. Ethanesulfonate transport via diffusion (extracellular to periplasm)
   Ethanesulfonate [extracellular space] ⇌ Ethanesulfonate [periplasm]
   Genes: k141_40_10 or k141_42_18 or k141_51_592 or k141_80_224 or k141_94_77

102. Ethanol transport via diffusion (extracellular to periplasm)
   Ethanol [extracellular space] ⇌ Ethanol [periplasm]
   Genes: k141_40_10 or k141_42_18 or k141_51_592 or k141_80_224 or k141_94_77

103. Fructose 6-phosphate transport via diffusion (extracellular to periplasm)
   D-Fructose 6-phosphate [extracellular space] ⇌ D-Fructose 6-phosphate [periplasm]
   Genes: k141_40_10 or k141_42_18 or k141_51_592 or k141_80_224 or k141_94_77

104. Formaldehyde transport via diffusion (extracellular to periplasm)
   Formaldehyde [extracellular space] ⇌ Formaldehyde [periplasm]
   Genes: k141_40_10 or k141_42_18 or k141_51_592 or k141_80_224 or k141_94_77

105. Iron (II) transport via diffusion (extracellular to periplasm)
   Fe2+ [extracellular space] ⇌ Fe2+ [periplasm]
   Genes: k141_17_117 or k141_40_10 or k141_42_18 or k141_51_592 or k141_80_224 or k141_94_77

106. Iron (III) transport via diffusion (extracellular to periplasm)
   Iron (Fe3+) [extracellular space] ⇌ Iron (Fe3+) [periplasm]
   Genes: k141_40_10 or k141_42_18 or k141_51_592 or k141_80_224 or k141_94_77

107. Formamide transport via diffusion extracellular to periplasm
   Formamide [extracellular space] ⇌ Formamide [periplasm]
   Genes: k141_40_10 or k141_42_18 or k141_51_592 or k141_80_224

108. Formate transport via diffusion (extracellular to periplasm)
   Formate [extracellular space] ⇌ Formate [periplasm]
   Genes: k141_40_10 or k141_42_18 or k141_51_592 or k141_80_224 or k141_94_77

109. Fructoselysine transporter via diffusion (extracellular)
   Fructoselysine [extracellular space] ⇌ Fructoselysine [periplasm]
   Genes: k141_40_10 or k141_42_18 or k141_51_592 or k141_80_224 or k141_94_77

110. D-fructuronate transport via diffusion (extracellular)
   D-Fructuronate [extracellular space] ⇌ D-Fructuronate [periplasm]
   Genes: k141_40_10 or k141_42_18 or k141_51_592 or k141_80_224 or k141_94_77

111. D-fructose transport via diffusion (extracellular to periplasm)
   D-Fructose [extracellular space] ⇌ D-Fructose [periplasm]
   Genes: k141_40_10 or k141_42_18 or k141_51_592 or k141_80_224 or k141_94_77

112. L-fucose transport via diffusion (extracellular to periplasm)
   L-Fucose [extracellular space] ⇌ L-Fucose [periplasm]
   Genes: k141_40_10 or k141_42_18 or k141_51_592 or k141_80_224 or k141_94_77

113. Fumarate transport via diffusion (extracellular to periplasm)
   Fumarate [extracellular space] ⇌ Fumarate [periplasm]
   Genes: k141_40_10 or k141_42_18 or k141_51_592 or k141_80_224 or k141_94_77

114. Fusidic acid transport via diffusion (extracellular to periplasm)
   Fusidic acid [extracellular space] ⇌ Fusidic acid [periplasm]
   Genes: k141_40_10 or k141_42_18 or k141_51_592 or k141_80_224

115. D-glucose 1-phosphate transport via diffusion
   D-Glucose 1-phosphate [extracellular space] ⇌ D-Glucose 1-phosphate [periplasm]
   Genes: k141_40_10 or k141_42_18 or k141_51_592 or k141_80_224 or k141_94_77

116. Glycero-3-phosphocholine transport via diffusion (extracellular to periplasm)
   Sn-Glycero-3-phosphocholine [extracellular space] ⇌ Sn-Glycero-3-phosphocholine [periplasm]
   Genes: k141_40_10 or k141_42_18 or k141_51_592 or k141_80_224 or k141_94_77

117. Glycero-3-phosphoethanolamine transport via diffusion (extracellular to periplasm)
   Sn-Glycero-3-phosphoethanolamine [extracellular space] ⇌ Sn-Glycero-3-phosphoethanolamine [periplasm]
   Genes: k141_40_10 or k141_42_18 or k141_51_592 or k141_80_224 or k141_94_77

118. Glycerophoglycerol transport via diffusion (extracellular to periplasm)
   Glycerophosphoglycerol [extracellular space] ⇌ Glycerophosphoglycerol [periplasm]
   Genes: k141_40_10 or k141_42_18 or k141_51_592 or k141_80_224 or k141_94_77

119. Glycero-3-phospho-1-inositol transport via diffusion (extracellular to periplasm)
   Sn-Glycero-3-phospho-1-inositol [extracellular space] ⇌ Sn-Glycero-3-phospho-1-inositol [periplasm]
   Genes: k141_40_10 or k141_42_18 or k141_51_592 or k141_80_224 or k141_94_77

120. Glycerophosphserine transport via diffusion (extracellular to periplasm)
   Glycerophosphoserine [extracellular space] ⇌ Glycerophosphoserine [periplasm]
   Genes: k141_40_10 or k141_42_18 or k141_51_592 or k141_80_224 or k141_94_77

121. Glucose 6-phosphate transport via diffusion (extracellular to periplasm)
   D-Glucose 6-phosphate [extracellular space] ⇌ D-Glucose 6-phosphate [periplasm]
   Genes: k141_40_10 or k141_42_18 or k141_51_592 or k141_80_224 or k141_94_77

122. D-galactose 1-phosphate transport via diffusion (extracellular to periplasm)
   Alpha-D-Galactose 1-phosphate [extracellular space] ⇌ Alpha-D-Galactose 1-phosphate [periplasm]
   Genes: k141_40_10 or k141_42_18 or k141_51_592 or k141_80_224 or k141_94_77

123. D Galactosamine transport transport via diffusion extracellular to periplasm
   D Galactosamine C6H13NO5 [extracellular space] ⇌ D Galactosamine C6H13NO5 [periplasm]
   Genes: k141_40_10 or k141_42_18 or k141_51_592 or k141_80_224

124. Beta D-galactose transport via diffusion (extracellular to periplasm)
   Beta D-Galactose [extracellular space] ⇌ Beta D-Galactose [periplasm]
   Genes: k141_40_10 or k141_42_18 or k141_51_592 or k141_80_224 or k141_94_77

125. L-galactonate transport via diffusion (extracellular to periplasm)
   L-Galactonate [extracellular space] ⇌ L-Galactonate [periplasm]
   Genes: k141_40_10 or k141_42_18 or k141_51_592 or k141_80_224 or k141_94_77

126. D-galactonate transport via diffusion (extracellular to periplasm)
   D-Galactonate [extracellular space] ⇌ D-Galactonate [periplasm]
   Genes: k141_40_10 or k141_42_18 or k141_51_592 or k141_80_224 or k141_94_77

127. D-galactarte transport via diffusion (extracellular to periplasm)
   D-Galactarate [extracellular space] ⇌ D-Galactarate [periplasm]
   Genes: k141_40_10 or k141_42_18 or k141_51_592 or k141_80_224 or k141_94_77

128. Galactitol transport via diffusion (extracellular to periplasm)
   Galactitol [extracellular space] ⇌ Galactitol [periplasm]
   Genes: k141_40_10 or k141_42_18 or k141_51_592 or k141_80_224 or k141_94_77

129. D-galacturonate transport via diffusion (extracellular to periplasm)
   D-Galacturonate [extracellular space] ⇌ D-Galacturonate [periplasm]
   Genes: k141_40_10 or k141_42_18 or k141_51_592 or k141_80_224 or k141_94_77

130. D-galactose transport via diffusion (extracellular to periplasm)
   D-Galactose [extracellular space] ⇌ D-Galactose [periplasm]
   Genes: k141_40_10 or k141_42_18 or k141_51_592 or k141_80_224 or k141_94_77

131. D-glucosamine 6-phosphate transport via diffusion (extracellular to periplasm)
   D-Glucosamine 6-phosphate [extracellular space] ⇌ D-Glucosamine 6-phosphate [periplasm]
   Genes: k141_40_10 or k141_42_18 or k141_51_592 or k141_80_224 or k141_94_77

132. D-glucosamine transport via diffusion (extracellular to periplasm)
   D-Glucosamine [extracellular space] ⇌ D-Glucosamine [periplasm]
   Genes: k141_40_10 or k141_42_18 or k141_51_592 or k141_80_224 or k141_94_77

133. Gamma-butyrobetaine transport via diffusion (extracellular to periplasm)
   Gamma-butyrobetaine [extracellular space] ⇌ Gamma-butyrobetaine [periplasm]
   Genes: k141_40_10 or k141_42_18 or k141_51_592 or k141_80_224

134. GDP transport via diffusion (extracellular to periplasm)
   GDP [extracellular space] ⇌ GDP [periplasm]
   Genes: k141_40_10 or k141_42_18 or k141_51_592 or k141_80_224 or k141_94_77

135. D-gluconate transport via diffusion (extracellular to periplasm)
   D-Gluconate [extracellular space] ⇌ D-Gluconate [periplasm]
   Genes: k141_40_10 or k141_42_18 or k141_51_592 or k141_80_224 or k141_94_77

136. D-glucarate transport via diffusion (extracellular to periplasm)
   D-Glucarate [extracellular space] ⇌ D-Glucarate [periplasm]
   Genes: k141_40_10 or k141_42_18 or k141_51_592 or k141_80_224 or k141_94_77

137. D-glucuronate 1-phosphate transport via diffusion (extracellular to periplasm)
   D-Glucuronate 1-phosphate [extracellular space] ⇌ D-Glucuronate 1-phosphate [periplasm]
   Genes: k141_40_10 or k141_42_18 or k141_51_592 or k141_80_224 or k141_94_77

138. D-glucuronat transport via diffusion (extracellular to periplasm)
   D-Glucuronate [extracellular space] ⇌ D-Glucuronate [periplasm]
   Genes: k141_40_10 or k141_42_18 or k141_51_592 or k141_80_224 or k141_94_77

139. Glucose transport via diffusion (extracellular to periplasm)
   D-Glucose [extracellular space] ⇌ D-Glucose [periplasm]
   Genes: k141_40_10 or k141_42_18 or k141_51_592 or k141_80_224

140. L-glutamine transport via diffusion (extracellular to periplasm)
   L-Glutamine [extracellular space] ⇌ L-Glutamine [periplasm]
   Genes: k141_40_10 or k141_42_18 or k141_51_592 or k141_80_224 or k141_94_77

141. L-glutamate transport via diffusion (extracellular to periplasm)
   L-Glutamate [extracellular space] ⇌ L-Glutamate [periplasm]
   Genes: k141_40_10 or k141_42_18 or k141_51_592 or k141_80_224 or k141_94_77

Subsystem: Transport, Outer Membrane Porin